glycolysis I (from glucose 6-phosphate) in an organism or community that the file does not name
Subsystem of Generated by homology with MetaCyc database (JunGeng/Microbiota-D3), a genome-scale metabolic model of an organism or community that the file does not name. It holds 9 reactions and 11 genes.

1. 2,3-bisphosphoglycerate-independent phosphoglycerate mutase;2,3-bisphosphoglycerate-dependent phosphoglycerate mutase;cofactor-independent phosphoglycerate mutase, EC 5.4.2.12
   2-phospho-D-glycerate ⇌ 3-phospho-D-glycerate  (system)
   Genes: WP_012742378.1 or WP_012743926.1
   Rhea 15904; KEGG R01518

2. phosphoglycerate kinase;3-phosphoglycerate kinase, EC 2.7.2.3
   ATP + 3-phospho-D-glycerate ⇌ ADP + 3-phospho-D-glyceroyl-phosphate  (system)
   Genes: WP_012742376.1
   Rhea 14804; KEGG R01512

3. glyceraldehyde-3-phosphate dehydrogenase;NAD-dependent glyceraldehyde-3-phosphate dehydrogenase;NAD+-dependent glyceraldehyde-3-phosphate dehydrogenase;glyceraldehyde 3-phosphate dehydrogenase, EC 1.2.1.12
   D-glyceraldehyde 3-phosphate + NAD+ + phosphate ⇌ 3-phospho-D-glyceroyl-phosphate + NADH + H+  (system)
   Genes: WP_015516118.1
   Rhea 10303; KEGG R01061

4. enolase;phosphoglycerate enolase;phosphopyruvate hydratase, EC 4.2.1.11
   2-phospho-D-glycerate ⇌ phosphoenolpyruvate + H2O  (system)
   Genes: WP_015568345.1
   Rhea 10167; KEGG R00658

5. pyruvate kinase, EC 2.7.1.40
   ADP + phosphoenolpyruvate + H+ → ATP + pyruvate  (system)
   Genes: WP_012743930.1
   Rhea 18157; KEGG R00200

6. phosphohexose isomerase;phosphoglucose isomerase;glucose-6-phosphate isomerase;Glucose-6-phosphate isomerase;glucose 6-phosphate isomerase, EC 5.3.1.9
   D-glucose-6-phosphate ⇌ beta-D-fructofuranose 6-phosphate  (system)
   Genes: WP_041253778.1
   Rhea 11819; KEGG R00771

7. 6-phosphofructokinase;6-phosphofructose kinase, EC 2.7.1.11
   ATP + beta-D-fructofuranose 6-phosphate → ADP + beta-D-fructose 1,6-bisphosphate + H+  (system)
   Genes: WP_015516911.1 or WP_041253799.1
   Rhea 16110; KEGG R00756

8. fructose-bisphosphate aldolase;fructose-1,6-bisphosphate aldolase;D-fructose-1,6-bisphosphate D-glyceraldehyde-3-phosphate-lyase (glycerone-phosphate-forming);fructose bisphosphate aldolase;D-fructose 1,6-bisphosphate aldolase, EC 4.1.2.13
   beta-D-fructose 1,6-bisphosphate ⇌ glycerone phosphate + D-glyceraldehyde 3-phosphate  (system)
   Genes: WP_012741603.1
   Rhea 14732; KEGG R01068

9. triose phosphate isomerase;D-glyceraldehyde-3-phosphate aldose-ketose-isomerase;triosephosphate isomerase;triose-phosphate isomerase, EC 5.3.1.1
   D-glyceraldehyde 3-phosphate ⇌ glycerone phosphate  (system)
   Genes: WP_012742377.1
   Rhea 18588; KEGG R01015

Genes: WP_015516118.1, WP_012741603.1, WP_015516911.1, WP_041253799.1, WP_012742378.1, WP_012743926.1, WP_015568345.1, WP_012742377.1, WP_012742376.1, WP_041253778.1, WP_012743930.1